Glyoxylate and dicarboxylate metabolism in Companilactobacillus crustorum
Subsystem of KBase model GCF_001951175.1, a genome-scale metabolic model of Companilactobacillus crustorum. It holds 6 reactions and 5 genes.
The model file names no subsystems; reactions are grouped by the subsystem or pathway that their identifiers have in BiGG, VMH, KEGG or MetaCyc, so a group may be only a fragment of its pathway.

1. (3R)-3-Hydroxybutanoyl-CoA hydro-lyase (rxn02168_c0), EC 4.2.1.55
   (R)-3-Hydroxybutanoyl-CoA <=> H2O + Crotonyl-CoA  (cytosol)
   Genes: BI355_RS00540 and BI355_RS00535
   KEGG R03027

2. (R)-Glycerate:NAD+ oxidoreductase (rxn01280_c0), EC 1.1.1.60
   NAD + Glycerate <=> NADH + H+ + Tartronate semialdehyde  (cytosol)
   Genes: BI355_RS01405
   KEGG R01745

3. (R)-Glycerate:NADP+ oxidoreductase (rxn01281_c0), EC 1.1.1.60
   NADP + Glycerate <=> NADPH + H+ + Tartronate semialdehyde  (cytosol)
   Genes: BI355_RS01405
   KEGG R01747

4. hydrogen-peroxide:hydrogen-peroxide oxidoreductase (rxn00006_c0), EC 1.11.1.21, 1.11.1.6
   2 H2O2 => 2 H2O + O2  (cytosol)
   Genes: BI355_RS07140
   KEGG R00009

5. 2-Phosphoglycolate phosphohydrolase (rxn00980_c0), EC 3.1.3.18
   H2O + 2-Phosphoglycolate => Phosphate + Glycolate  (cytosol)
   Genes: BI355_RS01330
   KEGG R01334

6. glycine synthase (rxn00908_c0), EC 1.4.4.2, 1.8.1.4, 2.1.2.10
   NADH + CO2 + NH3 + 5-10-Methylenetetrahydrofolate => NAD + Glycine + Tetrahydrofolate  (cytosol)
   KEGG R01221

Genes: BI355_RS00540, BI355_RS00535, BI355_RS01405, BI355_RS07140, BI355_RS01330